Pathway: Biosynthesis of cofactors - Caloramator sp. E03
KEGG pathway cale01240
Organism: Caloramator sp. E03 (Prokaryotes > Bacteria > Clostridia > Caloramator)
Genes are placed on KEGG's reference pathway by orthology. The organism may not use every step.
Class: Pathway map

[De novo pyrimidine biosynthesis, glutamine (+ PRPP) => UMP (module M00051, complete in this genome)]
(1) L-Glutamine => Carbamoyl phosphate. 2 ATP + L-Glutamine + HCO3- + H2O <=> 2 ADP + Orthophosphate + L-Glutamate + Carbamoyl phosphate (R00575, EC 6.3.5.5). Catalysed by carbamoyl-phosphate synthase large subunit: carB (FDN13_05435); carbamoyl-phosphate synthase small subunit: carA (FDN13_05440).
(2) Carbamoyl phosphate => N-Carbamoyl-L-aspartate. Carbamoyl phosphate + L-Aspartate <=> Orthophosphate + N-Carbamoyl-L-aspartate (R01397, EC 2.1.3.2). Catalysed by aspartate carbamoyltransferase catalytic subunit: pyrB (FDN13_13165); aspartate carbamoyltransferase regulatory subunit: FDN13_13170.
(3) N-Carbamoyl-L-aspartate => (S)-Dihydroorotate. (S)-Dihydroorotate + H2O <=> N-Carbamoyl-L-aspartate (R01993, EC 3.5.2.3). Catalysed by dihydroorotase: FDN13_13175.
(4) (S)-Dihydroorotate => Orotate. (S)-Dihydroorotate + NAD+ <=> Orotate + H+ + NADH (R01869, EC 1.3.1.14). Catalysed by dihydroorotate dehydrogenase electron transfer subunit: FDN13_13185; dihydroorotate dehydrogenase (NAD+) catalytic subunit: FDN13_07875, FDN13_13190.
(5) Orotate + 5-Phospho-alpha-D-ribose 1-diphosphate => Orotidine 5'-phosphate. Orotidine 5'-phosphate + Diphosphate <=> Orotate + 5-Phospho-alpha-D-ribose 1-diphosphate (R01870, EC 2.4.2.10). Catalysed by orotate phosphoribosyltransferase: FDN13_13195.
(6) Orotidine 5'-phosphate => UMP. Orotidine 5'-phosphate <=> UMP + CO2 (R00965, EC 4.1.1.23). Catalysed by orotidine-5'-phosphate decarboxylase: pyrF (FDN13_13180).

[NAD biosynthesis, aspartate => quinolinate => NAD (module M00115, complete in this genome)]
(1) L-Aspartate => Iminoaspartate. L-Aspartate + Oxygen <=> Iminoaspartate + Hydrogen peroxide (R00481, EC 1.4.3.16). Catalysed by L-aspartate oxidase: FDN13_05605.
(2) Iminoaspartate => Quinolinate. Quinolinate + 2 H2O + Orthophosphate <=> Iminoaspartate + Glycerone phosphate (R04292, EC 2.5.1.72). Catalysed by quinolinate synthase: nadA (FDN13_05600).
(3) Quinolinate => Nicotinate D-ribonucleotide. Nicotinate D-ribonucleotide + Diphosphate + CO2 <=> Quinolinate + 5-Phospho-alpha-D-ribose 1-diphosphate (R03348, EC 2.4.2.19). Catalysed by nicotinate-nucleotide pyrophosphorylase (carboxylating): nadC (FDN13_05610).
(4) Nicotinate D-ribonucleotide => Deamino-NAD+. ATP + Nicotinate D-ribonucleotide <=> Diphosphate + Deamino-NAD+ (R03005, EC 2.7.7.18). Catalysed by nicotinate-nucleotide adenylyltransferase: FDN13_01505.
(5) Deamino-NAD+ => NAD+. ATP + Deamino-NAD+ + L-Glutamine + H2O <=> AMP + Diphosphate + NAD+ + L-Glutamate (R00257, EC 6.3.5.1). Catalysed by NAD+ synthase (glutamine-hydrolysing): FDN13_09530.

[Coenzyme A biosynthesis, pantothenate => CoA (module M00120, complete in this genome)]
(1) Pantothenate => D-4'-Phosphopantothenate. ATP + Pantothenate <=> ADP + D-4'-Phosphopantothenate (R03018, EC 2.7.1.33). Catalysed by type III pantothenate kinase: FDN13_08695.
(2) D-4'-Phosphopantothenate => (R)-4'-Phosphopantothenoyl-L-cysteine. CTP + D-4'-Phosphopantothenate + L-Cysteine <=> CMP + Diphosphate + (R)-4'-Phosphopantothenoyl-L-cysteine (R04231, EC 6.3.2.5). Catalysed by phosphopantothenoylcysteine decarboxylase / phosphopantothenate---cysteine ligase: coaBC (FDN13_00055).
(3) (R)-4'-Phosphopantothenoyl-L-cysteine => Pantetheine 4'-phosphate. (R)-4'-Phosphopantothenoyl-L-cysteine <=> Pantetheine 4'-phosphate + CO2 (R03269, EC 4.1.1.36). Catalysed by phosphopantothenoylcysteine decarboxylase / phosphopantothenate---cysteine ligase: coaBC.
(4) Pantetheine 4'-phosphate => Dephospho-CoA. ATP + Pantetheine 4'-phosphate <=> Diphosphate + Dephospho-CoA (R03035, EC 2.7.7.3). Catalysed by pantetheine-phosphate adenylyltransferase: coaD (FDN13_00140).
(5) Dephospho-CoA => CoA. ATP + Dephospho-CoA <=> ADP + CoA (R00130, EC 2.7.1.24). Catalysed by dephospho-CoA kinase: FDN13_01665.

[C1-unit interconversion, prokaryotes (module M00140, complete in this genome)]
(1) Tetrahydrofolate => 5,10-Methylenetetrahydrofolate. 5,10-Methylenetetrahydrofolate + Glycine + H2O <=> Tetrahydrofolate + L-Serine (R00945, EC 2.1.2.1). Catalysed by glycine hydroxymethyltransferase: FDN13_03110.
(2) 5,10-Methylenetetrahydrofolate <=> 5,10-Methenyltetrahydrofolate. 5,10-Methylenetetrahydrofolate + NADP+ <=> 5,10-Methenyltetrahydrofolate + NADPH (R01220, EC 1.5.1.5). Catalysed by methylenetetrahydrofolate dehydrogenase (NADP+) / methenyltetrahydrofolate cyclohydrolase: FDN13_02675.
(3) 5,10-Methenyltetrahydrofolate <=> 10-Formyltetrahydrofolate. 5,10-Methenyltetrahydrofolate + H2O <=> 10-Formyltetrahydrofolate + H+ (R01655, EC 3.5.4.9). Catalysed by methylenetetrahydrofolate dehydrogenase (NADP+) / methenyltetrahydrofolate cyclohydrolase: FDN13_02675; methenyltetrahydrofolate cyclohydrolase: FDN13_08365.
(4) 10-Formyltetrahydrofolate => Tetrahydrofolate. Tetrahydrofolate + Formate + ATP <=> ADP + Orthophosphate + 10-Formyltetrahydrofolate (R00943, EC 6.3.4.3). Catalysed by formate--tetrahydrofolate ligase: FDN13_07930.

[Cobalamin biosynthesis, cobyrinate a,c-diamide => cobalamin (module M00122, partly present)]
(1) Cob(II)yrinate a,c diamide => Adenosyl cobyrinate a,c diamide. 2 ATP + 2 Cob(II)yrinate a,c diamide + [Reduced NADPH---hemoprotein reductase] <=> 2 Triphosphate + 2 Adenosyl cobyrinate a,c diamide + [Oxidized NADPH---hemoprotein reductase] (R12184, EC 2.5.1.17). Catalysed by cob(I)alamin adenosyltransferase: cobO (FDN13_02440).
(2) Adenosyl cobyrinate a,c diamide => Adenosyl cobyrinate hexaamide. Reaction R05225. No gene is listed for this step.
(3) Adenosyl cobyrinate hexaamide => Adenosyl cobinamide. ATP + Adenosyl cobyrinate hexaamide + (R)-1-Aminopropan-2-ol <=> ADP + Orthophosphate + Adenosyl cobinamide (R07302, EC 6.3.1.10). Catalysed by adenosylcobinamide-phosphate synthase: FDN13_02415.
(4) Adenosyl cobinamide => Adenosyl cobinamide phosphate. Adenosyl cobinamide + ATP <=> Adenosyl cobinamide phosphate + ADP (R05221, EC 2.7.1.156). Catalysed by adenosylcobinamide kinase / adenosylcobinamide-phosphate guanylyltransferase: cobU (FDN13_02455). Alternatively: Adenosyl cobinamide + GTP <=> Adenosyl cobinamide phosphate + GDP (R06558, EC 2.7.1.156). Catalysed by adenosylcobinamide kinase / adenosylcobinamide-phosphate guanylyltransferase: cobU.
- Alternative to steps 3-4: Adenosyl cobyrinate hexaamide => Adenosyl cobinamide phosphate. Adenosyl cobyrinate hexaamide + D-1-Aminopropan-2-ol O-phosphate + ATP <=> Adenosyl cobinamide phosphate + ADP + Orthophosphate (R06529, EC 6.3.1.10). Catalysed by adenosylcobinamide-phosphate synthase: FDN13_02415.
(5) Adenosyl cobinamide phosphate => Adenosine-GDP-cobinamide. Adenosyl cobinamide phosphate + GTP <=> Adenosine-GDP-cobinamide + Diphosphate (R05222, EC 2.7.7.62). Catalysed by adenosylcobinamide kinase / adenosylcobinamide-phosphate guanylyltransferase: cobU.
(6) New starting compound: Dimethylbenzimidazole => N1-(5-Phospho-alpha-D-ribosyl)-5,6-dimethylbenzimidazole. Nicotinate D-ribonucleotide + Dimethylbenzimidazole <=> Nicotinate + N1-(5-Phospho-alpha-D-ribosyl)-5,6-dimethylbenzimidazole + H+ (R04148, EC 2.4.2.21). Catalysed by nicotinate-nucleotide--dimethylbenzimidazole phosphoribosyltransferase: cobT (FDN13_02460).
(7) N1-(5-Phospho-alpha-D-ribosyl)-5,6-dimethylbenzimidazole => alpha-Ribazole. N1-(5-Phospho-alpha-D-ribosyl)-5,6-dimethylbenzimidazole + H2O <=> alpha-Ribazole + Orthophosphate (R04594, EC 3.1.3.73). Catalysed by alpha-ribazole phosphatase: cobC (FDN13_02445).
(8) Adenosine-GDP-cobinamide + alpha-Ribazole => Cobamide coenzyme. Cobamide coenzyme + GMP <=> Adenosine-GDP-cobinamide + alpha-Ribazole (R05223, EC 2.7.8.26). Catalysed by adenosylcobinamide-GDP ribazoletransferase: cobS (FDN13_02450).

[Riboflavin biosynthesis, plants and bacteria, GTP => riboflavin/FMN/FAD (module M00125, partly present)]
(1) GTP => 2,5-Diamino-6-(5-phospho-D-ribosylamino)pyrimidin-4(3H)-one. GTP + 4 H2O <=> Formate + 2,5-Diamino-6-(5-phospho-D-ribosylamino)pyrimidin-4(3H)-one + 2 Orthophosphate (R00425, EC 3.5.4.25). Catalysed by 3,4-dihydroxy 2-butanone 4-phosphate synthase / GTP cyclohydrolase II: FDN13_05265.
(2) 2,5-Diamino-6-(5-phospho-D-ribosylamino)pyrimidin-4(3H)-one => 5-Amino-6-(5'-phosphoribosylamino)uracil. 2,5-Diamino-6-(5-phospho-D-ribosylamino)pyrimidin-4(3H)-one + H2O <=> 5-Amino-6-(5'-phosphoribosylamino)uracil + Ammonia (R03459, EC 3.5.4.26). Catalysed by diaminohydroxyphosphoribosylaminopyrimidine deaminase / 5-amino-6-(5-phosphoribosylamino)uracil reductase: ribD (FDN13_05275).
(3) 5-Amino-6-(5'-phosphoribosylamino)uracil => 5-Amino-6-(5'-phospho-D-ribitylamino)uracil. 5-Amino-6-(5'-phospho-D-ribitylamino)uracil + NADP+ <=> 5-Amino-6-(5'-phosphoribosylamino)uracil + NADPH + H+ (R03458, EC 1.1.1.193). Catalysed by diaminohydroxyphosphoribosylaminopyrimidine deaminase / 5-amino-6-(5-phosphoribosylamino)uracil reductase: ribD.
(4) 5-Amino-6-(5'-phospho-D-ribitylamino)uracil => 5-Amino-6-(1-D-ribitylamino)uracil. Reaction R07280. No gene is listed for this step.
(5) New starting compound: D-Ribulose 5-phosphate => L-3,4-Dihydroxybutan-2-one 4-phosphate. D-Ribulose 5-phosphate <=> L-3,4-Dihydroxybutan-2-one 4-phosphate + Formate (R07281, EC 4.1.99.12). Catalysed by 3,4-dihydroxy 2-butanone 4-phosphate synthase / GTP cyclohydrolase II: FDN13_05265.
(6) 5-Amino-6-(1-D-ribitylamino)uracil + L-3,4-Dihydroxybutan-2-one 4-phosphate => 6,7-Dimethyl-8-(D-ribityl)lumazine. 5-Amino-6-(1-D-ribitylamino)uracil + L-3,4-Dihydroxybutan-2-one 4-phosphate <=> 6,7-Dimethyl-8-(D-ribityl)lumazine + 2 H2O + Orthophosphate (R04457, EC 2.5.1.78). Catalysed by 6,7-dimethyl-8-ribityllumazine synthase: FDN13_05260.
(7) 6,7-Dimethyl-8-(D-ribityl)lumazine => Riboflavin. 2 6,7-Dimethyl-8-(D-ribityl)lumazine <=> Riboflavin + 5-Amino-6-(1-D-ribitylamino)uracil (R00066, EC 2.5.1.9). Catalysed by riboflavin synthase: FDN13_05270.
(8) Riboflavin => FMN. ATP + Riboflavin <=> ADP + FMN (R00549, EC 2.7.1.26). Catalysed by riboflavin kinase / FMN adenylyltransferase: FDN13_00440.
(9) FMN => FAD. ATP + FMN <=> Diphosphate + FAD (R00161, EC 2.7.7.2). Catalysed by riboflavin kinase / FMN adenylyltransferase: FDN13_00440.

[Pimeloyl-ACP biosynthesis, BioC-BioH pathway, malonyl-ACP => pimeloyl-ACP (module M00572, partly present)]
(1) Malonyl-[acyl-carrier protein] => Malonyl-[acp] methyl ester. Reaction R09543. No gene is listed for this step.
(2) Malonyl-[acp] methyl ester => 3-Ketoglutaryl-[acp] methyl ester. Malonyl-[acp] methyl ester + Malonyl-[acyl-carrier protein] <=> 3-Ketoglutaryl-[acp] methyl ester + CO2 + Acyl-carrier protein (R10115, EC 2.3.1.179). Catalysed by 3-oxoacyl-[acyl-carrier-protein] synthase II: fabF (FDN13_00215).
(3) 3-Ketoglutaryl-[acp] methyl ester => 3-Hydroxyglutaryl-[acp] methyl ester. 3-Ketoglutaryl-[acp] methyl ester + NADPH + H+ <=> 3-Hydroxyglutaryl-[acp] methyl ester + NADP+ (R10116, EC 1.1.1.100). Catalysed by 3-oxoacyl-[acyl-carrier protein] reductase: fabG (FDN13_00205).
(4) 3-Hydroxyglutaryl-[acp] methyl ester => Enoylglutaryl-[acp] methyl ester. 3-Hydroxyglutaryl-[acp] methyl ester <=> Enoylglutaryl-[acp] methyl ester + H2O (R10117, EC 4.2.1.59). Catalysed by 3-hydroxyacyl-[acyl-carrier-protein] dehydratase: fabZ (FDN13_06425).
(5) Enoylglutaryl-[acp] methyl ester => Glutaryl-[acp] methyl ester. Reaction R10118. No gene is listed for this step.
(6) Glutaryl-[acp] methyl ester => 3-Ketopimeloyl-[acp] methyl ester. Glutaryl-[acp] methyl ester + Malonyl-[acyl-carrier protein] <=> 3-Ketopimeloyl-[acp] methyl ester + CO2 + Acyl-carrier protein (R10119, EC 2.3.1.179). Catalysed by 3-oxoacyl-[acyl-carrier-protein] synthase II: fabF.
(7) 3-Ketopimeloyl-[acp] methyl ester => 3-Hydroxypimeloyl-[acp] methyl ester. 3-Ketopimeloyl-[acp] methyl ester + NADPH + H+ <=> 3-Hydroxypimeloyl-[acp] methyl ester + NADP+ (R10120, EC 1.1.1.100). Catalysed by 3-oxoacyl-[acyl-carrier protein] reductase: fabG.
(8) 3-Hydroxypimeloyl-[acp] methyl ester => Enoylpimeloyl-[acp] methyl ester. 3-Hydroxypimeloyl-[acp] methyl ester <=> Enoylpimeloyl-[acp] methyl ester + H2O (R10121, EC 4.2.1.59). Catalysed by 3-hydroxyacyl-[acyl-carrier-protein] dehydratase: fabZ.
(9) Enoylpimeloyl-[acp] methyl ester => Pimeloyl-[acyl-carrier protein] methyl ester. Reaction R10122. No gene is listed for this step.
(10) Pimeloyl-[acyl-carrier protein] methyl ester => Pimeloyl-[acyl-carrier protein]. Reaction R09725. No gene is listed for this step.

[Thiamine biosynthesis, prokaryotes, AIR (+ DXP/tyrosine) => TMP/TPP (module M00127, partly present)]
(1) Sulfur-carrier protein => Adenylyl-[sulfur-carrier protein]. Reaction R07459. No gene is listed for this step.
(2) Adenylyl-[sulfur-carrier protein] => Thiocarboxy-[sulfur-carrier protein]. [Enzyme]-S-sulfanylcysteine + Adenylyl-[sulfur-carrier protein] + Reduced acceptor <=> AMP + Thiocarboxy-[sulfur-carrier protein] + [Enzyme]-cysteine + Acceptor (R07461, EC 2.8.1.4). Catalysed by tRNA uracil 4-sulfurtransferase: thiI (FDN13_03085).
(3) New starting compound: L-Tyrosine => Iminoglycine. L-Tyrosine + S-Adenosyl-L-methionine + Reduced acceptor <=> Iminoglycine + 4-Cresol + 5'-Deoxyadenosine + L-Methionine + Acceptor (R10246, EC 4.1.99.19). Catalysed by 2-iminoacetate synthase: hydG (FDN13_06360).
(4) 1-Deoxy-D-xylulose 5-phosphate + Iminoglycine + Thiocarboxy-[sulfur-carrier protein] => 2-[(2R,5Z)-2-Carboxy-4-methylthiazol-5(2H)-ylidene]ethyl phosphate. Reaction R10247. No gene is listed for this step.
(5) 2-[(2R,5Z)-2-Carboxy-4-methylthiazol-5(2H)-ylidene]ethyl phosphate => 2-(2-Carboxy-4-methylthiazol-5-yl)ethyl phosphate. Reaction R09977. No gene is listed for this step.
(6) New starting compound: Aminoimidazole ribotide => 4-Amino-2-methyl-5-(phosphooxymethyl)pyrimidine. Aminoimidazole ribotide + S-Adenosyl-L-methionine <=> 4-Amino-2-methyl-5-(phosphooxymethyl)pyrimidine + 5'-Deoxyadenosine + L-Methionine + Formate + CO (R03472, EC 4.1.99.17). Catalysed by phosphomethylpyrimidine synthase: thiC (FDN13_06260).
(7) 4-Amino-2-methyl-5-(phosphooxymethyl)pyrimidine => 4-Amino-5-hydroxymethyl-2-methylpyrimidine diphosphate. ATP + 4-Amino-2-methyl-5-(phosphooxymethyl)pyrimidine <=> ADP + 4-Amino-5-hydroxymethyl-2-methylpyrimidine diphosphate (R04509, EC 2.7.4.7). Catalysed by hydroxymethylpyrimidine/phosphomethylpyrimidine kinase: thiD (FDN13_07370).
(8) 4-Amino-5-hydroxymethyl-2-methylpyrimidine diphosphate + 2-(2-Carboxy-4-methylthiazol-5-yl)ethyl phosphate => Thiamin monophosphate. 4-Amino-5-hydroxymethyl-2-methylpyrimidine diphosphate + 2-(2-Carboxy-4-methylthiazol-5-yl)ethyl phosphate <=> Thiamin monophosphate + Diphosphate + CO2 (R10712, EC 2.5.1.3). Catalysed by thiamine-phosphate pyrophosphorylase: FDN13_05330, FDN13_07380.
(9) Thiamin monophosphate => Thiamin diphosphate. Reaction R00617. No gene is listed for this step.

[Pantothenate biosynthesis, valine/L-aspartate => pantothenate (module M00119, partly present)]
(1) L-Valine <=> 3-Methyl-2-oxobutanoic acid. L-Valine + 2-Oxoglutarate <=> 3-Methyl-2-oxobutanoic acid + L-Glutamate (R01214, EC 2.6.1.42). Catalysed by branched-chain amino acid aminotransferase: FDN13_07490, FDN13_13055.
(2) 3-Methyl-2-oxobutanoic acid => 2-Dehydropantoate. 5,10-Methylenetetrahydrofolate + 3-Methyl-2-oxobutanoic acid + H2O <=> Tetrahydrofolate + 2-Dehydropantoate (R01226, EC 2.1.2.11). Catalysed by 3-methyl-2-oxobutanoate hydroxymethyltransferase: panB (FDN13_05640).
(3) 2-Dehydropantoate => (R)-Pantoate. Reaction R02472. No gene is listed for this step.
(4) New starting compound: L-Aspartate => beta-Alanine. L-Aspartate <=> beta-Alanine + CO2 (R00489, EC 4.1.1.11). Catalysed by aspartate 1-decarboxylase: FDN13_05630.
(5) (R)-Pantoate + beta-Alanine => Pantothenate. ATP + (R)-Pantoate + beta-Alanine <=> AMP + Diphosphate + Pantothenate (R02473, EC 6.3.2.1). Catalysed by pantoate--beta-alanine ligase: FDN13_05635.

[Molybdenum cofactor biosynthesis, GTP => molybdenum cofactor (module M00880, partly present)]
(1) GTP => (8S)-3',8-Cyclo-7,8-dihydroguanosine 5'-triphosphate. GTP + S-Adenosyl-L-methionine + Reduced acceptor <=> (8S)-3',8-Cyclo-7,8-dihydroguanosine 5'-triphosphate + 5'-Deoxyadenosine + L-Methionine + Acceptor (R09394, EC 4.1.99.22). Catalysed by GTP 3',8-cyclase: moaA (FDN13_10705).
(2) (8S)-3',8-Cyclo-7,8-dihydroguanosine 5'-triphosphate => Precursor Z. (8S)-3',8-Cyclo-7,8-dihydroguanosine 5'-triphosphate + H2O <=> Precursor Z + Diphosphate (R11372, EC 4.6.1.17). Catalysed by cyclic pyranopterin monophosphate synthase: moaC (FDN13_10710).
(3) Precursor Z => Molybdopterin. Reaction R09395. No gene is listed for this step.
(4) Molybdopterin => Adenylated molybdopterin. ATP + Molybdopterin <=> Diphosphate + Adenylated molybdopterin (R09726, EC 2.7.7.75). Catalysed by molybdopterin adenylyltransferase: FDN13_10690.
(5) Adenylated molybdopterin => Molybdoenzyme molybdenum cofactor. Adenylated molybdopterin + Molybdate <=> Molybdoenzyme molybdenum cofactor + AMP + H2O (R09735, EC 2.10.1.1). Catalysed by molybdopterin molybdotransferase: FDN13_10695, FDN13_10700.

[Adenine ribonucleotide biosynthesis, IMP => ADP,ATP (module M00049, partly present)]
(1) IMP => N6-(1,2-Dicarboxyethyl)-AMP. GTP + IMP + L-Aspartate <=> GDP + Orthophosphate + N6-(1,2-Dicarboxyethyl)-AMP (R01135, EC 6.3.4.4). Catalysed by adenylosuccinate synthase: FDN13_07990.
(2) N6-(1,2-Dicarboxyethyl)-AMP => AMP. N6-(1,2-Dicarboxyethyl)-AMP <=> Fumarate + AMP (R01083, EC 4.3.2.2). Catalysed by adenylosuccinate lyase: FDN13_00550.
(3) AMP => ADP. ATP + AMP <=> 2 ADP (R00127, EC 2.7.4.3). Catalysed by adenylate kinase: FDN13_09185.
(4) ADP => ATP. Reaction R00331. No gene is listed for this step.

[Pyrimidine ribonucleotide biosynthesis, UMP => UDP/UTP,CDP/CTP (module M00052, partly present)]
(1) UMP <=> UDP. ATP + UMP <=> ADP + UDP (R00158, EC 2.7.4.22). Catalysed by uridylate kinase: FDN13_00345.
(2) UDP <=> UTP. Reaction R00156. No gene is listed for this step.
(3) UTP => CTP. ATP + UTP + Ammonia <=> ADP + Orthophosphate + CTP (R00571, EC 6.3.4.2). Catalysed by CTP synthase: FDN13_06605. Alternatively: ATP + UTP + L-Glutamine + H2O <=> ADP + Orthophosphate + CTP + L-Glutamate (R00573, EC 6.3.4.2). Catalysed by CTP synthase: FDN13_06605.
(4) CTP <=> CDP. Reaction R00570. No gene is listed for this step.

[Further reactions]
- L-Glutamate => L-Glutamyl-tRNA(Glu). tRNA(Glu) + L-Glutamate + ATP <=> L-Glutamyl-tRNA(Glu) + Diphosphate + AMP (R05578, EC 6.1.1.24). Catalysed by nondiscriminating glutamyl-tRNA synthetase: FDN13_08950, FDN13_13400.
- (S)-4-Amino-5-oxopentanoate => 5-Aminolevulinate. 5-Aminolevulinate <=> (S)-4-Amino-5-oxopentanoate (R02272, EC 5.4.3.8). Catalysed by glutamate-1-semialdehyde 2,1-aminomutase: FDN13_11860.
- 1,4-Dihydroxy-2-naphthoate + all-trans-Polyprenyl diphosphate => Demethylmenaquinol. all-trans-Polyprenyl diphosphate + 1,4-Dihydroxy-2-naphthoate <=> Demethylmenaquinol + Diphosphate + CO2 (R10757, EC 2.5.1.74). Catalysed by 1,4-dihydroxy-2-naphthoate polyprenyltransferase: FDN13_14000.
- 4-Hydroxybenzoate + all-trans-Polyprenyl diphosphate => 4-Hydroxy-3-polyprenylbenzoate. all-trans-Polyprenyl diphosphate + 4-Hydroxybenzoate <=> 4-Hydroxy-3-polyprenylbenzoate + Diphosphate (R05000, EC 2.5.1.39). Catalysed by 4-hydroxybenzoate polyprenyltransferase: FDN13_12215.
- 4-Hydroxy-3-polyprenylbenzoate => 2-Polyprenylphenol. 2-Polyprenylphenol + CO2 <=> 4-Hydroxy-3-polyprenylbenzoate (R04985, EC 4.1.1.98). Catalysed by 4-hydroxy-3-polyprenylbenzoate decarboxylase: FDN13_12210; flavin prenyltransferase: FDN13_05375, FDN13_12220.
- D-Fructose 6-phosphate => D-Mannose 6-phosphate. D-Mannose 6-phosphate <=> D-Fructose 6-phosphate (R00772, EC 5.3.1.8). Catalysed by mannose-6-phosphate isomerase: FDN13_04070.
- 7,8-Dihydroneopterin => 6-(Hydroxymethyl)-7,8-dihydropterin. 7,8-Dihydroneopterin <=> Glycolaldehyde + 6-(Hydroxymethyl)-7,8-dihydropterin (R03504, EC 4.1.2.25). Catalysed by dihydroneopterin aldolase / 2-amino-4-hydroxy-6-hydroxymethyldihydropteridine diphosphokinase: folK (FDN13_03690).
- 6-(Hydroxymethyl)-7,8-dihydropterin => Dihydropteroate. 6-(Hydroxymethyl)-7,8-dihydropterin + 4-Aminobenzoate <=> Dihydropteroate + H2O (R03066, EC 2.5.1.15). Catalysed by dihydropteroate synthase: folP (FDN13_03695).
- 6-Hydroxymethyl-7,8-dihydropterin diphosphate => Dihydropteroate. 6-Hydroxymethyl-7,8-dihydropterin diphosphate + 4-Aminobenzoate <=> Diphosphate + Dihydropteroate (R03067, EC 2.5.1.15). Catalysed by dihydropteroate synthase: folP.
- Dihydropteroate => Dihydrofolate. ATP + Dihydropteroate + L-Glutamate <=> ADP + Orthophosphate + Dihydrofolate (R02237, EC 6.3.2.12, 6.3.2.17). Catalysed by dihydrofolate synthase / folylpolyglutamate synthase: FDN13_04155.
- D-Glucose 1-phosphate => UDP-glucose. UTP + D-Glucose 1-phosphate <=> Diphosphate + UDP-glucose (R00289, EC 2.7.7.9). Catalysed by UTP--glucose-1-phosphate uridylyltransferase: galU (FDN13_03820).
- beta-D-Glucuronoside => D-Glucuronate. H2O + beta-D-Glucuronoside <=> D-Glucuronate + Alcohol (R01478, EC 3.2.1.31). Catalysed by beta-glucuronidase: uidA (FDN13_08130).
- Thiamine => Thiamin diphosphate. ATP + Thiamine <=> AMP + Thiamin diphosphate (R00619, EC 2.7.6.2). Catalysed by thiamine pyrophosphokinase: FDN13_00110.
- Dethiobiotin => Biotin. Dethiobiotin + Sulfur donor + 2 S-Adenosyl-L-methionine + 2 e- + 2 H+ <=> Biotin + 2 L-Methionine + 2 5'-Deoxyadenosine (R01078, EC 2.8.1.6). Catalysed by biotin synthase: hydE (FDN13_06320).
- (2R)-O-Phospho-3-sulfolactate => (2R)-3-Sulfolactate. (2R)-O-Phospho-3-sulfolactate + H2O <=> (2R)-3-Sulfolactate + Orthophosphate (R05789, EC 3.1.3.71). Catalysed by 2-phosphosulfolactate phosphatase: comB (FDN13_08475).
- D-Ribose 5-phosphate + D-Glyceraldehyde 3-phosphate + L-Glutamine => Pyridoxal phosphate. D-Ribose 5-phosphate + D-Glyceraldehyde 3-phosphate + L-Glutamine <=> Pyridoxal phosphate + L-Glutamate + 3 H2O + Orthophosphate (R10089, EC 4.3.3.6). Catalysed by pyridoxal 5'-phosphate synthase pdxS subunit: pdxS (FDN13_11790); pyridoxal 5'-phosphate synthase pdxT subunit: pdxT (FDN13_11795).
- GTP => 7,8-Dihydroneopterin 3'-triphosphate. GTP + H2O <=> 7,8-Dihydroneopterin 3'-triphosphate + Formate (R00424, EC 3.5.4.16). Catalysed by GTP cyclohydrolase IB: FDN13_03700.
- 7,8-Dihydroneopterin 3'-triphosphate => 6-Pyruvoyltetrahydropterin. 7,8-Dihydroneopterin 3'-triphosphate <=> 6-Pyruvoyltetrahydropterin + Triphosphate (R04286, EC 4.2.3.12). Catalysed by 6-pyruvoyltetrahydropterin/6-carboxytetrahydropterin synthase: FDN13_03665, queD (FDN13_03705).
- 4-Methyl-5-(2-phosphooxyethyl)thiazole + 4-Amino-5-hydroxymethyl-2-methylpyrimidine diphosphate => Thiamin monophosphate. 4-Amino-5-hydroxymethyl-2-methylpyrimidine diphosphate + 4-Methyl-5-(2-phosphooxyethyl)thiazole <=> Diphosphate + Thiamin monophosphate (R03223, EC 2.5.1.3). Catalysed by thiamine-phosphate pyrophosphorylase: FDN13_05330, FDN13_07380.
- NAD+ => NADP+. ATP + NAD+ <=> ADP + NADP+ (R00104, EC 2.7.1.23). Catalysed by NAD+ kinase: FDN13_02635.
- Tetrahydrofolate <=> THF-L-glutamate. ATP + Tetrahydrofolate + L-Glutamate <=> ADP + Orthophosphate + THF-L-glutamate (R00942, EC 6.3.2.17). Catalysed by dihydrofolate synthase / folylpolyglutamate synthase: FDN13_04155.
- 4-Amino-5-hydroxymethyl-2-methylpyrimidine => 4-Amino-2-methyl-5-(phosphooxymethyl)pyrimidine. ATP + 4-Amino-5-hydroxymethyl-2-methylpyrimidine <=> ADP + 4-Amino-2-methyl-5-(phosphooxymethyl)pyrimidine (R03471, EC 2.7.1.49). Catalysed by hydroxymethylpyrimidine/phosphomethylpyrimidine kinase: thiD.
- 5-(2-Hydroxyethyl)-4-methylthiazole => 4-Methyl-5-(2-phosphooxyethyl)thiazole. ATP + 5-(2-Hydroxyethyl)-4-methylthiazole <=> ADP + 4-Methyl-5-(2-phosphooxyethyl)thiazole (R04448, EC 2.7.1.50). Catalysed by hydroxyethylthiazole kinase: thiM (FDN13_05335), thiM (FDN13_07375).
- Enzyme N6-(dihydrolipoyl)lysine <=> Enzyme N6-(lipoyl)lysine. Enzyme N6-(dihydrolipoyl)lysine + NAD+ <=> Enzyme N6-(lipoyl)lysine + NADH + H+ (R07618, EC 1.8.1.4). Catalysed by dihydrolipoyl dehydrogenase: lpdA (FDN13_08415).
- L-Methionine => S-Adenosyl-L-methionine. Orthophosphate + Diphosphate + S-Adenosyl-L-methionine <=> ATP + L-Methionine + H2O (R00177, EC 2.5.1.6). Catalysed by S-adenosylmethionine synthetase: FDN13_06390.
- Cob(I)alamin => Cobamide coenzyme. ATP + Cob(I)alamin <=> Triphosphate + Cobamide coenzyme (R01492, EC 2.5.1.17). Catalysed by cob(I)alamin adenosyltransferase: cobO.
- L-Cysteine => [Enzyme]-S-sulfanylcysteine. [Enzyme]-cysteine + L-Cysteine <=> [Enzyme]-S-sulfanylcysteine + L-Alanine (R07460, EC 2.8.1.7). Catalysed by cysteine desulfurase: nifS (FDN13_02935), FDN13_03090.
- Octanoic acid => [Lipoyl-carrier protein E2]-N6-octanoyl-L-lysine. ATP + Octanoic acid + Lipoyl-carrier protein E2 <=> [Lipoyl-carrier protein E2]-N6-octanoyl-L-lysine + AMP + Diphosphate (R12429, EC 6.3.1.20). Catalysed by lipoate---protein ligase: FDN13_08445.
- THF-polyglutamate <=> THF-polyglutamate. ATP + THF-polyglutamate(n) + L-Glutamate <=> ADP + Orthophosphate + THF-polyglutamate(n+1) (R04241, EC 6.3.2.17). Catalysed by dihydrofolate synthase / folylpolyglutamate synthase: FDN13_04155.

[Modules complete in this genome]
- De novo pyrimidine biosynthesis, glutamine (+ PRPP) => UMP (M00051)
- C1-unit interconversion, prokaryotes (M00140)
- NAD biosynthesis, aspartate => quinolinate => NAD (M00115)
- Coenzyme A biosynthesis, pantothenate => CoA (M00120)
- Pyridoxal phosphate biosynthesis, R5P + glyceraldehyde-3P + glutamine => pyridoxal-P (M00916)
